Cardiolipin Biosynthesis CL(11:0/15:0/15:0/19:0) (SMP0184316, PW186008)

Organism: Homo sapiens
Category: Metabolite Pathway / Metabolic

Summary
Cardiolipin (CL) is an important component of the inner mitochondrial membrane where it constitutes about 20% of the total lipid composition. It is essential for the optimal function of numerous enzymes that are involved in mitochondrial energy metabolism (Wikipedia). Cardiolipin biosynthesis occurs mainly in the mitochondria, but there also exists an alternative synthesis route for CDP-diacylglycerol that takes place in the endoplasmic reticulum. This second route may supplement this pathway. All membrane-localized enzymes are coloured dark green in the image. First, dihydroxyacetone phosphate (or glycerone phosphate) from glycolysis is used by the cytosolic enzyme glycerol-3-phosphate dehydrogenase [NAD(+)] to synthesize sn-glycerol 3-phosphate. Second, the mitochondrial outer membrane enzyme glycerol-3-phosphate acyltransferase esterifies an acyl-group to the sn-1 position of sn-glycerol 3-phosphate to form 1-acyl-sn-glycerol 3-phosphate (lysophosphatidic acid or LPA). Third, the enzyme 1-acyl-sn-glycerol-3-phosphate acyltransferase converts LPA into phosphatidic acid (PA or 1,2-diacyl-sn-glycerol 3-phosphate) by esterifying an acyl-group to the sn-2 position of the glycerol backbone. PA is then transferred to the inner mitochondrial membrane to continue cardiolipin synthesis. Fourth, magnesium-dependent phosphatidate cytidylyltransferase catalyzes the conversion of PA into CDP-diacylglycerol. Fifth, CDP-diacylglycerol--glycerol-3-phosphate 3-phosphatidyltransferase synthesizes phosphatidylglycerophosphate (PGP). Sixth, phosphatidylglycerophosphatase and protein-tyrosine phosphatase dephosphorylates PGP to form phosphatidylglycerol (PG). Last, cardiolipin synthase catalyzes the synthesis of cardiolipin by transferring a phosphatidyl group from a second CDP-diacylglycerol to PG. It requires a divalent metal cation cofactor.

Proteins
Glycerol-3-phosphate dehydrogenase [NAD(+)], cytoplasmic (GPD1, P21695); 1-Acyl-sn-glycerol-3-phosphate acyltransferase epsilon (AGPAT5, Q9NUQ2); Phosphatidate cytidylyltransferase 2 (CDS2, O95674); CDP-diacylglycerol--glycerol-3-phosphate 3-phosphatidyltransferase, mitochondrial (PGS1, Q32NB8); Phosphatidylglycerophosphatase and protein-tyrosine phosphatase 1 (PTPMT1, Q8WUK0); Cardiolipin synthase (CRLS1, Q9UJA2); Glycerol-3-phosphate acyltransferase

Genes in the diagram
GPAM

Metabolites
Coenzyme A; Cytidine monophosphate; Cytidine triphosphate; Dihydroxyacetone phosphate; Glycerol 3-phosphate; Hydrogen Ion; NAD; NADH; Pentadecanoyl-CoA; PG(16:0/16:0); Phosphate; Pyrophosphate; Undecanoyl-CoA; Water

Reactions among these elements
1. Dihydroxyacetone phosphate + NADH => Glycerol 3-phosphate + NAD; catalysed by Glycerol-3-phosphate dehydrogenase [NAD(+)], cytoplasmic (GPD1)

References
PMID 16678169, PMID 21173190, PMID 22409430, PMID 16460752, PMID 24549054, PMID 7772607, PMID 14702039, PMID 17974005